# Cardiolipin Biosynthesis CL(i-12:0/i-14:0/a-21:0/25:0) (SMP0560625)

Organism: Bos taurus
Category: Metabolite Pathway / Metabolic
Propagated by homology from SMP0390307

## Summary
Cardiolipin (CL) is an important component of the inner mitochondrial membrane where it constitutes about 20% of the total lipid composition. It is essential for the optimal function of numerous enzymes that are involved in mitochondrial energy metabolism (Wikipedia). Cardiolipin biosynthesis occurs mainly in the mitochondria, but there also exists an alternative synthesis route for CDP-diacylglycerol that takes place in the endoplasmic reticulum. This second route may supplement this pathway. All membrane-localized enzymes are coloured dark green in the image. First, dihydroxyacetone phosphate (or glycerone phosphate) from glycolysis is used by the cytosolic enzyme glycerol-3-phosphate dehydrogenase [NAD(+)] to synthesize sn-glycerol 3-phosphate. Second, the mitochondrial outer membrane enzyme glycerol-3-phosphate acyltransferase esterifies an acyl-group to the sn-1 position of sn-glycerol 3-phosphate to form 1-acyl-sn-glycerol 3-phosphate (lysophosphatidic acid or LPA). Third, the enzyme 1-acyl-sn-glycerol-3-phosphate acyltransferase converts LPA into phosphatidic acid (PA or 1,2-diacyl-sn-glycerol 3-phosphate) by esterifying an acyl-group to the sn-2 position of the glycerol backbone. PA is then transferred to the inner mitochondrial membrane to continue cardiolipin synthesis. Fourth, magnesium-dependent phosphatidate cytidylyltransferase catalyzes the conversion of PA into CDP-diacylglycerol. Fifth, CDP-diacylglycerol--glycerol-3-phosphate 3-phosphatidyltransferase synthesizes phosphatidylglycerophosphate (PGP). Sixth, phosphatidylglycerophosphatase and protein-tyrosine phosphatase dephosphorylates PGP to form phosphatidylglycerol (PG). Last, cardiolipin synthase catalyzes the synthesis of cardiolipin by transferring a phosphatidyl group from a second CDP-diacylglycerol to PG. It requires a divalent metal cation cofactor.

## Reactions among these elements
1. Dihydroxyacetone phosphate + NADH => Glycerol 3-phosphate + NAD; enzyme: Glycerol-3-phosphate dehydrogenase [NAD(+)], cytoplasmic (GPD1)
2. Isododecanoyl-CoA + Glycerol 3-phosphate => Coenzyme A + LysoPA(i-12:0/0:0); enzyme: Glycerol-3-phosphate acyltransferase
3. LysoPA(i-12:0/0:0) + Isotetradecanoyl-CoA => PA(i-12:0/i-14:0) + Coenzyme A; enzyme: 1-Acyl-sn-glycerol-3-phosphate acyltransferase epsilon
4. Cytidine triphosphate + PA(i-12:0/i-14:0) => Pyrophosphate + CDP-DG(i-12:0/i-14:0); enzyme: Phosphatidate cytidylyltransferase 2
5. CDP-DG(i-12:0/i-14:0) + Glycerol 3-phosphate => PGP(i-12:0/i-14:0) + Cytidine monophosphate; enzyme: CDP-diacylglycerol--glycerol-3-phosphate 3-phosphatidyltransferase, mitochondrial

## Proteins
Glycerol-3-phosphate dehydrogenase [NAD(+)], cytoplasmic (GPD1, Q5EA88); Glycerol-3-phosphate dehydrogenase [NAD(+)], cytoplasmic (GPD1, Q2HJE6); Phosphatidate cytidylyltransferase 2 (CDS2, A0JNC1); CDP-diacylglycerol--glycerol-3-phosphate 3-phosphatidyltransferase, mitochondrial (PGS1, Q2KJ28); Glycerol-3-phosphate acyltransferase; 1-Acyl-sn-glycerol-3-phosphate acyltransferase epsilon; Phosphatidylglycerophosphatase and protein-tyrosine phosphatase 1; Cardiolipin synthase

## Genes in the diagram
GPAM, AGPAT4, PTPMT1, CRLS1

## Metabolites
CDP-DG(i-12:0/i-14:0); Coenzyme A; Cytidine monophosphate; Cytidine triphosphate; Dihydroxyacetone phosphate; Glycerol 3-phosphate; Hydrogen Ion; Isododecanoyl-CoA; Isotetradecanoyl-CoA; LysoPA(i-12:0/0:0); NAD; NADH; PA(i-12:0/i-14:0); PG(16:0/16:0); PGP(i-12:0/i-14:0); Phosphate; Pyrophosphate; Water

## References
PMID 16305752, PMID 16276094, PMID 19393038